One subsystem of Lactobacillus reuteri strain KLR2008 (Tjmoutinho/Lactobacillus), a genome-scale metabolic model of Limosilactobacillus reuteri: 4 reactions and 4 genes.
The model file names no subsystems; reactions are grouped by the subsystem or pathway that their identifiers have in BiGG, VMH, KEGG or MetaCyc, so a group may be only a fragment of its pathway.

1. Palmitoyl-CoA:retinol O-acyltransferase, EC 2.3.1.76
   Palmitoyl-CoA + Retinol ⇌ CoA + Retinol palmitate  (cytosol)
   Genes: 1598_._305_._peg_._99

2. Acyl-CoA:retinol O-acyltransferase, EC 2.3.1.76
   Retinol + Acyl-CoA ⇌ CoA + H+ + Retinyl ester  (cytosol)
   Genes: 1598_._305_._peg_._99

3. Retinol:NAD+ oxidoreductase, EC 1.1.1.1, 1.1.1.105
   NAD + Retinol ⇌ NADH + H+ + Retinal  (cytosol)
   Genes: 1598_._305_._peg_._1804 or 1598_._305_._peg_._218 or 1598_._305_._peg_._978

4. Palmitoyl-CoA:retinol O-acyltransferase, EC 2.3.1.76
   Palmitoyl-CoA + 11-cis-Retinol ⇌ CoA + 11-cis-Retinyl palmitate  (cytosol)
   Genes: 1598_._305_._peg_._99

Subsystem: Retinol metabolism